Cardiolipin Biosynthesis CL(a-13:0/i-18:0/i-16:0/i-15:0)[rac] (SMP0522667)

Organism: Mus musculus
Category: Metabolite Pathway / Metabolic

Description:
Cardiolipin (CL) is an important component of the inner mitochondrial membrane where it constitutes about 20% of the total lipid composition. It is essential for the optimal function of numerous enzymes that are involved in mitochondrial energy metabolism (Wikipedia). Cardiolipin biosynthesis occurs mainly in the mitochondria, but there also exists an alternative synthesis route for CDP-diacylglycerol that takes place in the endoplasmic reticulum. This second route may supplement this pathway. All membrane-localized enzymes are coloured dark green in the image. First, dihydroxyacetone phosphate (or glycerone phosphate) from glycolysis is used by the cytosolic enzyme glycerol-3-phosphate dehydrogenase [NAD(+)] to synthesize sn-glycerol 3-phosphate. Second, the mitochondrial outer membrane enzyme glycerol-3-phosphate acyltransferase esterifies an acyl-group to the sn-1 position of sn-glycerol 3-phosphate to form 1-acyl-sn-glycerol 3-phosphate (lysophosphatidic acid or LPA). Third, the enzyme 1-acyl-sn-glycerol-3-phosphate acyltransferase converts LPA into phosphatidic acid (PA or 1,2-diacyl-sn-glycerol 3-phosphate) by esterifying an acyl-group to the sn-2 position of the glycerol backbone. PA is then transferred to the inner mitochondrial membrane to continue cardiolipin synthesis. Fourth, magnesium-dependent phosphatidate cytidylyltransferase catalyzes the conversion of PA into CDP-diacylglycerol. Fifth, CDP-diacylglycerol--glycerol-3-phosphate 3-phosphatidyltransferase synthesizes phosphatidylglycerophosphate (PGP). Sixth, phosphatidylglycerophosphatase and protein-tyrosine phosphatase dephosphorylates PGP to form phosphatidylglycerol (PG). Last, cardiolipin synthase catalyzes the synthesis of cardiolipin by transferring a phosphatidyl group from a second CDP-diacylglycerol to PG. It requires a divalent metal cation cofactor.

References:
PMID 3027100, PMID 3755721, PMID 3015943, PMID 1721057, PMID 16682971, PMID 16141072